Reactions with no subsystem in an organism or community that the file does not name (part 36 of 106)
Subsystem of modelKMX_Glucoseoxidase (edkerk/pcSecYeastSpecies), a genome-scale metabolic model of an organism or community that the file does not name. It holds 17130 reactions and 738 genes.

7809. KLMA_80037_OG_M1_M8_GNG_G4_GOG_G2 Mature
   KLMA 80037 OG M1 M8 GNG G4 GOG G2[Golgi] -> KLMA 80037 OG M1 M8 GNG G4 GOG G2 mature[Golgi]  (Golgi)

7810. KLMA_80045_ERAD2B
   KLMA_80045_misf -> KLMA_80045_misf_G1  (endoplasmic reticulum)

7811. KLMA_80045_ER no real function3
   KLMA_80045_misf_G1 -> KLMA_80045_misf_G2  (endoplasmic reticulum)

7812. KLMA_80045_ER no real function4
   KLMA_80045_misf_G2 -> KLMA_80045_misf_G3  (endoplasmic reticulum)

7813. KLMA 80045 GPImisfoldII
   KLMA_80045_misf_G3 -> KLMA_80045_misf_G4  (endoplasmic reticulum)

7814. KLMA_80045_Survaliancecplx formation of misfoled protein_Yos9p_Hrd3p_Hrd1p_Usa1p_Der1p
   KLMA_80045_misf_G4 -> KLMA_80045_misf_G5  (endoplasmic reticulum)

7815. KLMA 80045 ERAD sec Dsk2p Rad23p Uba1p complex
   KLMA 80045 misf G6 -> KLMA 80045 misfolding  (cytoplasm)

7816. KLMA_80045_degradation_misfolding_c
   KLMA 80045 misfolding -> KLMA 80045 subunit  (cytoplasm)

7817. r_KLMA_80045_subunit_degradation
   317 ATP + 317 H2O + KLMA 80045 subunit -> 317 H+ + 317 ADP + 317 phosphate + 14 L-glycine + 25 L-serine + 15 L-glutamate + 8 L-glutamine + 12 L-aspartate + 10 L-alanine + 9 L-asparagine + 11 L-arginine + 7 L-threonine + 3 L-cysteine + 5 L-tryptophan + 10 L-methionine + 26 L-leucine + 25 L-valine + 6 L-isoleucine + 12 L-lysine + 10 L-proline + 10 L-histidine + 18 L-phenylalanine + 9 L-tyrosine  (cytoplasm)

7818. KLMA_80045_cycle_accumulation
   KLMA_80045_misf -> KLMA_80045_misf2  (endoplasmic reticulum)

7819. KLMA_80045 Mature
   KLMA_80045[Golgi] -> KLMA 80045 mature[Golgi]  (Golgi)

7820. KLMA_80045_mature_GLER3_final demand
   KLMA_80045_mature -> KLMA_80045_folding  (endoplasmic reticulum)

7821. KLMA 80049 M9 ERAD2B
   KLMA_80049_M9_misf -> KLMA_80049_M9_misf_G1  (endoplasmic reticulum)

7822. KLMA 80049 M9 GPImisfoldII
   KLMA_80049_M9_misf_G3 -> KLMA_80049_M9_misf_G4  (endoplasmic reticulum)

7823. KLMA 80049 M9 sec Cue1p Ubc6p Ubc7p Hrd1p Hrd3p Der1p complex
   KLMA_80049_M9_misf_G4 -> KLMA_80049_M9_misf_G5  (endoplasmic reticulum)

7824. KLMA 80049 M9 ERADM2 sec Cue1p Ubc6p Ubc7p Doa10p complex
   KLMA_80049_M9_misf_G4 -> KLMA_80049_M9_misf_G5  (endoplasmic reticulum)

7825. KLMA_80049_degradation_misfolding_c
   KLMA 80049 misfolding -> KLMA 80049 subunit  (cytoplasm)

7826. r_KLMA_80049_subunit_degradation
   625 ATP + 625 H2O + KLMA 80049 subunit -> 625 H+ + 625 ADP + 625 phosphate + 35 L-glycine + 25 L-serine + 36 L-glutamate + 11 L-glutamine + 37 L-aspartate + 25 L-alanine + 22 L-asparagine + 22 L-arginine + 20 L-threonine + 3 L-cysteine + 7 L-tryptophan + 16 L-methionine + 54 L-leucine + 27 L-valine + 17 L-isoleucine + 36 L-lysine + 22 L-proline + 15 L-histidine + 28 L-phenylalanine + 24 L-tyrosine  (cytoplasm)

7827. KLMA 80049 M9 cycle accumulation
   KLMA_80049_M9_misf -> KLMA_80049_M9_misf2  (endoplasmic reticulum)

7828. KLMA 80049 M8 GLNG Golgi N linked glycosylation I sec Och1p complex
   3 GDP-alpha-D-mannose[Golgi] + KLMA 80049 M8[Golgi] -> 3 GDP[Golgi] + KLMA 80049 M8 GNG G1[Golgi]  (Golgi)

7829. KLMA 80049 M8 GLNG Golgi N linked glycosylation II sec MPOLI complex
   3 GDP-alpha-D-mannose[Golgi] + KLMA 80049 M8 GNG G1[Golgi] -> 3 GDP[Golgi] + KLMA 80049 M8 GNG G2[Golgi]  (Golgi)

7830. KLMA 80049 M8 GLNG Golgi N linked glycosylation III sec MPoLII complex
   23.4 GDP-alpha-D-mannose[Golgi] + KLMA 80049 M8 GNG G2[Golgi] -> 23.4 GDP[Golgi] + KLMA 80049 M8 GNG G3[Golgi]  (Golgi)

7831. KLMA 80049 M8 GLNG Golgi N linked glycosylation II sec Mnn1p Mnn2p Mnn5p complex
   3 GDP-alpha-D-mannose[Golgi] + KLMA 80049 M8 GNG G3[Golgi] -> 3 GDP[Golgi] + KLMA 80049 M8 GNG G4[Golgi]  (Golgi)

7832. KLMA_80049_M8_GNG_G4 Mature
   KLMA 80049 M8 GNG G4[Golgi] -> KLMA 80049 M8 GNG G4 mature[Golgi]  (Golgi)

7833. KLMA_80049_M8_GNG_G4_mature_GLER3_final demand
   KLMA_80049_mature -> KLMA_80049_folding  (endoplasmic reticulum)

7834. KLMA_80054_ERAD2B
   KLMA_80054_misf -> KLMA_80054_misf_G1  (endoplasmic reticulum)

7835. KLMA_80054_ER no real function3
   KLMA_80054_misf_G1 -> KLMA_80054_misf_G2  (endoplasmic reticulum)

7836. KLMA_80054_ER no real function4
   KLMA_80054_misf_G2 -> KLMA_80054_misf_G3  (endoplasmic reticulum)

7837. KLMA 80054 GPImisfoldII
   KLMA_80054_misf_G3 -> KLMA_80054_misf_G4  (endoplasmic reticulum)

7838. KLMA_80054_Survaliancecplx formation of misfoled protein_Yos9p_Hrd3p_Hrd1p_Usa1p_Der1p
   KLMA_80054_misf_G4 -> KLMA_80054_misf_G5  (endoplasmic reticulum)

7839. KLMA 80054 ERAD sec Dsk2p Rad23p Uba1p complex
   KLMA 80054 misf G6 -> KLMA 80054 misfolding  (cytoplasm)

7840. KLMA_80054_degradation_misfolding_c
   KLMA 80054 misfolding -> KLMA 80054 subunit  (cytoplasm)

7841. r_KLMA_80054_subunit_degradation
   751 ATP + 751 H2O + KLMA 80054 subunit -> 751 H+ + 751 ADP + 751 phosphate + 41 L-glycine + 56 L-serine + 24 L-glutamate + 9 L-glutamine + 23 L-aspartate + 51 L-alanine + 26 L-asparagine + 16 L-arginine + 28 L-threonine + 10 L-cysteine + 15 L-tryptophan + 12 L-methionine + 64 L-leucine + 45 L-valine + 48 L-isoleucine + 32 L-lysine + 22 L-proline + 8 L-histidine + 34 L-phenylalanine + 15 L-tyrosine  (cytoplasm)

7842. KLMA_80054_cycle_accumulation
   KLMA_80054_misf -> KLMA_80054_misf2  (endoplasmic reticulum)

7843. KLMA_80054 Mature
   KLMA_80054[Golgi] -> KLMA 80054 mature[Golgi]  (Golgi)

7844. KLMA 80062 M9 ERAD2B
   KLMA_80062_M9_misf -> KLMA_80062_M9_misf_G1  (endoplasmic reticulum)

7845. KLMA 80062 M9 GPImisfoldII
   KLMA_80062_M9_misf_G3 -> KLMA_80062_M9_misf_G4  (endoplasmic reticulum)

7846. KLMA 80062 M9 sec Cue1p Ubc6p Ubc7p Hrd1p Hrd3p Der1p complex
   KLMA_80062_M9_misf_G4 -> KLMA_80062_M9_misf_G5  (endoplasmic reticulum)

7847. KLMA 80062 M9 ERADM2 sec Cue1p Ubc6p Ubc7p Doa10p complex
   KLMA_80062_M9_misf_G4 -> KLMA_80062_M9_misf_G5  (endoplasmic reticulum)

7848. KLMA_80062_degradation_misfolding_c
   KLMA 80062 misfolding -> KLMA 80062 subunit  (cytoplasm)

7849. r_KLMA_80062_subunit_degradation
   964 ATP + 964 H2O + KLMA 80062 subunit -> 964 H+ + 964 ADP + 964 phosphate + 43 L-glycine + 56 L-serine + 59 L-glutamate + 27 L-glutamine + 50 L-aspartate + 33 L-alanine + 34 L-asparagine + 38 L-arginine + 31 L-threonine + 11 L-cysteine + 17 L-tryptophan + 20 L-methionine + 60 L-leucine + 33 L-valine + 50 L-isoleucine + 60 L-lysine + 24 L-proline + 21 L-histidine + 46 L-phenylalanine + 30 L-tyrosine  (cytoplasm)

7850. KLMA 80062 M9 cycle accumulation
   KLMA_80062_M9_misf -> KLMA_80062_M9_misf2  (endoplasmic reticulum)

7851. KLMA 80062 M8 GLNG Golgi N linked glycosylation I sec Och1p complex
   GDP-alpha-D-mannose[Golgi] + KLMA 80062 M8[Golgi] -> GDP[Golgi] + KLMA 80062 M8 GNG G1[Golgi]  (Golgi)

7852. KLMA 80062 M8 GLNG Golgi N linked glycosylation II sec MPOLI complex
   GDP-alpha-D-mannose[Golgi] + KLMA 80062 M8 GNG G1[Golgi] -> GDP[Golgi] + KLMA 80062 M8 GNG G2[Golgi]  (Golgi)

7853. KLMA 80062 M8 GLNG Golgi N linked glycosylation III sec MPoLII complex
   7.8 GDP-alpha-D-mannose[Golgi] + KLMA 80062 M8 GNG G2[Golgi] -> 7.8 GDP[Golgi] + KLMA 80062 M8 GNG G3[Golgi]  (Golgi)

7854. KLMA 80062 M8 GLNG Golgi N linked glycosylation II sec Mnn1p Mnn2p Mnn5p complex
   GDP-alpha-D-mannose[Golgi] + KLMA 80062 M8 GNG G3[Golgi] -> GDP[Golgi] + KLMA 80062 M8 GNG G4[Golgi]  (Golgi)

7855. KLMA_80062_M8_GNG_G4 Mature
   KLMA 80062 M8 GNG G4[Golgi] -> KLMA 80062 M8 GNG G4 mature[Golgi]  (Golgi)

7856. KLMA_80062_M8_GNG_G4_mature_GLER3_final demand
   KLMA_80062_mature -> KLMA_80062_folding  (endoplasmic reticulum)

7857. KLMA 80063 OG M1 ERAD2B
   KLMA_80063_OG_M1_misf -> KLMA_80063_OG_M1_misf_G1  (endoplasmic reticulum)

7858. KLMA_80063_OG_M1_ER no real function3
   KLMA_80063_OG_M1_misf_G1 -> KLMA_80063_OG_M1_misf_G2  (endoplasmic reticulum)

7859. KLMA_80063_OG_M1_ER no real function4
   KLMA_80063_OG_M1_misf_G2 -> KLMA_80063_OG_M1_misf_G3  (endoplasmic reticulum)

7860. KLMA 80063 OG M1 GPImisfoldII
   KLMA_80063_OG_M1_misf_G3 -> KLMA_80063_OG_M1_misf_G4  (endoplasmic reticulum)

7861. KLMA 80063 OG M1 sec Cue1p Ubc6p Ubc7p Hrd1p Hrd3p Der1p complex
   KLMA_80063_OG_M1_misf_G4 -> KLMA_80063_OG_M1_misf_G5  (endoplasmic reticulum)

7862. KLMA 80063 OG M1 ERADM2 sec Cue1p Ubc6p Ubc7p Doa10p complex
   KLMA_80063_OG_M1_misf_G4 -> KLMA_80063_OG_M1_misf_G5  (endoplasmic reticulum)

7863. KLMA_80063_degradation_misfolding_c
   KLMA 80063 misfolding -> KLMA 80063 subunit  (cytoplasm)

7864. r_KLMA_80063_subunit_degradation
   694 ATP + 694 H2O + KLMA 80063 subunit -> 694 H+ + 694 ADP + 694 phosphate + 46 L-glycine + 25 L-serine + 42 L-glutamate + 15 L-glutamine + 37 L-aspartate + 31 L-alanine + 20 L-asparagine + 19 L-arginine + 35 L-threonine + 3 L-cysteine + 12 L-tryptophan + 14 L-methionine + 47 L-leucine + 17 L-valine + 33 L-isoleucine + 37 L-lysine + 33 L-proline + 13 L-histidine + 28 L-phenylalanine + 28 L-tyrosine  (cytoplasm)

7865. KLMA 80063 OG M1 cycle accumulation
   KLMA_80063_OG_M1_misf -> KLMA_80063_OG_M1_misf2  (endoplasmic reticulum)

7866. KLMA 80063 OG M1 GLOG Golgi O linked manosylation I sec Kre2p ktr1p ktr3p complex
   3 GDP-alpha-D-mannose[Golgi] + KLMA 80063 OG M1[Golgi] -> 3 GDP[Golgi] + KLMA 80063 OG M1 GOG G1[Golgi]  (Golgi)

7867. KLMA 80063 OG M1 GLOG Golgi O linked manosylation II sec Mnn1p complex
   2 GDP-alpha-D-mannose[Golgi] + KLMA 80063 OG M1 GOG G1[Golgi] -> 2 GDP[Golgi] + KLMA 80063 OG M1 GOG G2[Golgi]  (Golgi)

7868. KLMA_80063_OG_M1_GOG_G2 Mature
   KLMA 80063 OG M1 GOG G2[Golgi] -> KLMA 80063 OG M1 GOG G2 mature[Golgi]  (Golgi)

7869. KLMA_80063_OG_M1_GOG_G2_mature_GLER3_final demand
   KLMA_80063_mature -> KLMA_80063_folding  (endoplasmic reticulum)

7870. KLMA 80064 M9 ERAD2B
   KLMA_80064_M9_misf -> KLMA_80064_M9_misf_G1  (endoplasmic reticulum)

7871. KLMA 80064 M9 GPImisfoldII
   KLMA_80064_M9_misf_G3 -> KLMA_80064_M9_misf_G4  (endoplasmic reticulum)

7872. KLMA 80064 M9 sec Cue1p Ubc6p Ubc7p Hrd1p Hrd3p Der1p complex
   KLMA_80064_M9_misf_G4 -> KLMA_80064_M9_misf_G5  (endoplasmic reticulum)

7873. KLMA 80064 M9 ERADM2 sec Cue1p Ubc6p Ubc7p Doa10p complex
   KLMA_80064_M9_misf_G4 -> KLMA_80064_M9_misf_G5  (endoplasmic reticulum)

7874. KLMA_80064_degradation_misfolding_c
   KLMA 80064 misfolding -> KLMA 80064 subunit  (cytoplasm)

7875. r_KLMA_80064_subunit_degradation
   946 ATP + 946 H2O + KLMA 80064 subunit -> 946 H+ + 946 ADP + 946 phosphate + 41 L-glycine + 50 L-serine + 68 L-glutamate + 30 L-glutamine + 42 L-aspartate + 36 L-alanine + 39 L-asparagine + 32 L-arginine + 30 L-threonine + 12 L-cysteine + 15 L-tryptophan + 17 L-methionine + 59 L-leucine + 37 L-valine + 47 L-isoleucine + 59 L-lysine + 26 L-proline + 18 L-histidine + 47 L-phenylalanine + 24 L-tyrosine  (cytoplasm)

7876. KLMA 80064 M9 cycle accumulation
   KLMA_80064_M9_misf -> KLMA_80064_M9_misf2  (endoplasmic reticulum)

7877. KLMA 80064 M8 GLNG Golgi N linked glycosylation I sec Och1p complex
   GDP-alpha-D-mannose[Golgi] + KLMA 80064 M8[Golgi] -> GDP[Golgi] + KLMA 80064 M8 GNG G1[Golgi]  (Golgi)

7878. KLMA 80064 M8 GLNG Golgi N linked glycosylation II sec MPOLI complex
   GDP-alpha-D-mannose[Golgi] + KLMA 80064 M8 GNG G1[Golgi] -> GDP[Golgi] + KLMA 80064 M8 GNG G2[Golgi]  (Golgi)

7879. KLMA 80064 M8 GLNG Golgi N linked glycosylation III sec MPoLII complex
   7.8 GDP-alpha-D-mannose[Golgi] + KLMA 80064 M8 GNG G2[Golgi] -> 7.8 GDP[Golgi] + KLMA 80064 M8 GNG G3[Golgi]  (Golgi)

7880. KLMA 80064 M8 GLNG Golgi N linked glycosylation II sec Mnn1p Mnn2p Mnn5p complex
   GDP-alpha-D-mannose[Golgi] + KLMA 80064 M8 GNG G3[Golgi] -> GDP[Golgi] + KLMA 80064 M8 GNG G4[Golgi]  (Golgi)

7881. KLMA_80064_M8_GNG_G4 Mature
   KLMA 80064 M8 GNG G4[Golgi] -> KLMA 80064 M8 GNG G4 mature[Golgi]  (Golgi)

7882. KLMA_80064_M8_GNG_G4_mature_GLER3_final demand
   KLMA_80064_mature -> KLMA_80064_folding  (endoplasmic reticulum)

7883. KLMA_80068_ERAD2B
   KLMA_80068_misf -> KLMA_80068_misf_G1  (endoplasmic reticulum)

7884. KLMA_80068_ER no real function3
   KLMA_80068_misf_G1 -> KLMA_80068_misf_G2  (endoplasmic reticulum)

7885. KLMA_80068_ER no real function4
   KLMA_80068_misf_G2 -> KLMA_80068_misf_G3  (endoplasmic reticulum)

7886. KLMA 80068 GPImisfoldII
   KLMA_80068_misf_G3 -> KLMA_80068_misf_G4  (endoplasmic reticulum)

7887. KLMA_80068_Survaliancecplx formation of misfoled protein_Yos9p_Hrd3p_Hrd1p_Usa1p_Der1p
   KLMA_80068_misf_G4 -> KLMA_80068_misf_G5  (endoplasmic reticulum)

7888. KLMA 80068 ERAD sec Dsk2p Rad23p Uba1p complex
   KLMA 80068 misf G6 -> KLMA 80068 misfolding  (cytoplasm)

7889. KLMA_80068_degradation_misfolding_c
   KLMA 80068 misfolding -> KLMA 80068 subunit  (cytoplasm)

7890. r_KLMA_80068_subunit_degradation
   408 ATP + 408 H2O + KLMA 80068 subunit -> 408 H+ + 408 ADP + 408 phosphate + 26 L-glycine + 32 L-serine + 10 L-glutamate + 11 L-glutamine + 10 L-aspartate + 22 L-alanine + 7 L-asparagine + 15 L-arginine + 21 L-threonine + 4 L-cysteine + 8 L-tryptophan + 9 L-methionine + 24 L-leucine + 25 L-valine + 15 L-isoleucine + 21 L-lysine + 13 L-proline + 4 L-histidine + 23 L-phenylalanine + 15 L-tyrosine  (cytoplasm)

7891. KLMA_80068_cycle_accumulation
   KLMA_80068_misf -> KLMA_80068_misf2  (endoplasmic reticulum)

7892. KLMA_80068 Mature
   KLMA_80068[Golgi] -> KLMA 80068 mature[Golgi]  (Golgi)

7893. KLMA 80071 OG M1 M9 ERAD2B
   KLMA_80071_OG_M1_M9_misf -> KLMA_80071_OG_M1_M9_misf_G1  (endoplasmic reticulum)

7894. KLMA 80071 OG M1 M9 GPImisfoldII
   KLMA_80071_OG_M1_M9_misf_G3 -> KLMA_80071_OG_M1_M9_misf_G4  (endoplasmic reticulum)

7895. KLMA_80071_OG_M1_M9_Survaliancecplx formation of misfoled protein_Yos9p_Hrd3p_Hrd1p_Usa1p_Der1p
   KLMA_80071_OG_M1_M9_misf_G4 -> KLMA_80071_OG_M1_M9_misf_G5  (endoplasmic reticulum)

7896. KLMA_80071_degradation_misfolding_c
   KLMA 80071 misfolding -> KLMA 80071 subunit  (cytoplasm)

7897. r_KLMA_80071_subunit_degradation
   737 ATP + 737 H2O + KLMA 80071 subunit -> 737 H+ + 737 ADP + 737 phosphate + 53 L-glycine + 44 L-serine + 29 L-glutamate + 14 L-glutamine + 24 L-aspartate + 45 L-alanine + 21 L-asparagine + 20 L-arginine + 30 L-threonine + 13 L-cysteine + 16 L-tryptophan + 18 L-methionine + 58 L-leucine + 25 L-valine + 44 L-isoleucine + 20 L-lysine + 22 L-proline + 6 L-histidine + 32 L-phenylalanine + 34 L-tyrosine  (cytoplasm)

7898. KLMA 80071 OG M1 M9 cycle accumulation
   KLMA_80071_OG_M1_M9_misf -> KLMA_80071_OG_M1_M9_misf2  (endoplasmic reticulum)

7899. KLMA 80071 OG M1 M8 GLNG Golgi N linked glycosylation I sec Och1p complex
   5 GDP-alpha-D-mannose[Golgi] + KLMA 80071 OG M1 M8[Golgi] -> 5 GDP[Golgi] + KLMA 80071 OG M1 M8 GNG G1[Golgi]  (Golgi)

7900. KLMA 80071 OG M1 M8 GLNG Golgi N linked glycosylation II sec MPOLI complex
   5 GDP-alpha-D-mannose[Golgi] + KLMA 80071 OG M1 M8 GNG G1[Golgi] -> 5 GDP[Golgi] + KLMA 80071 OG M1 M8 GNG G2[Golgi]  (Golgi)

7901. KLMA 80071 OG M1 M8 GLNG Golgi N linked glycosylation III sec MPoLII complex
   39 GDP-alpha-D-mannose[Golgi] + KLMA 80071 OG M1 M8 GNG G2[Golgi] -> 39 GDP[Golgi] + KLMA 80071 OG M1 M8 GNG G3[Golgi]  (Golgi)

7902. KLMA 80071 OG M1 M8 GLNG Golgi N linked glycosylation II sec Mnn1p Mnn2p Mnn5p complex
   5 GDP-alpha-D-mannose[Golgi] + KLMA 80071 OG M1 M8 GNG G3[Golgi] -> 5 GDP[Golgi] + KLMA 80071 OG M1 M8 GNG G4[Golgi]  (Golgi)

7903. KLMA 80071 OG M1 M8 GNG G4 GLOG Golgi O linked manosylation I sec Kre2p ktr1p ktr3p complex
   6 GDP-alpha-D-mannose[Golgi] + KLMA 80071 OG M1 M8 GNG G4[Golgi] -> 6 GDP[Golgi] + KLMA 80071 OG M1 M8 GNG G4 GOG G1[Golgi]  (Golgi)

7904. KLMA 80071 OG M1 M8 GNG G4 GLOG Golgi O linked manosylation II sec Mnn1p complex
   4 GDP-alpha-D-mannose[Golgi] + KLMA 80071 OG M1 M8 GNG G4 GOG G1[Golgi] -> 4 GDP[Golgi] + KLMA 80071 OG M1 M8 GNG G4 GOG G2[Golgi]  (Golgi)

7905. KLMA_80071_OG_M1_M8_GNG_G4_GOG_G2 Mature
   KLMA 80071 OG M1 M8 GNG G4 GOG G2[Golgi] -> KLMA 80071 OG M1 M8 GNG G4 GOG G2 mature[Golgi]  (Golgi)

7906. KLMA 80074 M9 ERAD2B
   KLMA_80074_M9_misf -> KLMA_80074_M9_misf_G1  (endoplasmic reticulum)

7907. KLMA 80074 M9 GPImisfoldII
   KLMA_80074_M9_misf_G3 -> KLMA_80074_M9_misf_G4  (endoplasmic reticulum)

7908. KLMA_80074_M9_Survaliancecplx formation of misfoled protein_Yos9p_Hrd3p_Hrd1p_Usa1p_Der1p
   KLMA_80074_M9_misf_G4 -> KLMA_80074_M9_misf_G5  (endoplasmic reticulum)

7909. KLMA_80074_degradation_misfolding_c
   KLMA 80074 misfolding -> KLMA 80074 subunit  (cytoplasm)

7910. r_KLMA_80074_subunit_degradation
   642 ATP + 642 H2O + KLMA 80074 subunit -> 642 H+ + 642 ADP + 642 phosphate + 32 L-glycine + 37 L-serine + 23 L-glutamate + 22 L-glutamine + 11 L-aspartate + 26 L-alanine + 17 L-asparagine + 18 L-arginine + 39 L-threonine + 16 L-cysteine + 7 L-tryptophan + 15 L-methionine + 57 L-leucine + 27 L-valine + 46 L-isoleucine + 23 L-lysine + 14 L-proline + 8 L-histidine + 31 L-phenylalanine + 26 L-tyrosine  (cytoplasm)

7911. KLMA 80074 M9 cycle accumulation
   KLMA_80074_M9_misf -> KLMA_80074_M9_misf2  (endoplasmic reticulum)

7912. KLMA 80074 M8 GLNG Golgi N linked glycosylation I sec Och1p complex
   3 GDP-alpha-D-mannose[Golgi] + KLMA 80074 M8[Golgi] -> 3 GDP[Golgi] + KLMA 80074 M8 GNG G1[Golgi]  (Golgi)

7913. KLMA 80074 M8 GLNG Golgi N linked glycosylation II sec MPOLI complex
   3 GDP-alpha-D-mannose[Golgi] + KLMA 80074 M8 GNG G1[Golgi] -> 3 GDP[Golgi] + KLMA 80074 M8 GNG G2[Golgi]  (Golgi)

7914. KLMA 80074 M8 GLNG Golgi N linked glycosylation III sec MPoLII complex
   23.4 GDP-alpha-D-mannose[Golgi] + KLMA 80074 M8 GNG G2[Golgi] -> 23.4 GDP[Golgi] + KLMA 80074 M8 GNG G3[Golgi]  (Golgi)

7915. KLMA 80074 M8 GLNG Golgi N linked glycosylation II sec Mnn1p Mnn2p Mnn5p complex
   3 GDP-alpha-D-mannose[Golgi] + KLMA 80074 M8 GNG G3[Golgi] -> 3 GDP[Golgi] + KLMA 80074 M8 GNG G4[Golgi]  (Golgi)

7916. KLMA_80074_M8_GNG_G4 Mature
   KLMA 80074 M8 GNG G4[Golgi] -> KLMA 80074 M8 GNG G4 mature[Golgi]  (Golgi)

7917. KLMA_80101_ERAD2B
   KLMA_80101_misf -> KLMA_80101_misf_G1  (endoplasmic reticulum)

7918. KLMA_80101_ER no real function3
   KLMA_80101_misf_G1 -> KLMA_80101_misf_G2  (endoplasmic reticulum)

7919. KLMA_80101_ER no real function4
   KLMA_80101_misf_G2 -> KLMA_80101_misf_G3  (endoplasmic reticulum)

7920. KLMA 80101 GPImisfoldII
   KLMA_80101_misf_G3 -> KLMA_80101_misf_G4  (endoplasmic reticulum)

7921. KLMA_80101_Survaliancecplx formation of misfoled protein_Yos9p_Hrd3p_Hrd1p_Usa1p_Der1p
   KLMA_80101_misf_G4 -> KLMA_80101_misf_G5  (endoplasmic reticulum)

7922. KLMA 80101 ERAD sec Dsk2p Rad23p Uba1p complex
   KLMA 80101 misf G6 -> KLMA 80101 misfolding  (cytoplasm)

7923. KLMA_80101_degradation_misfolding_c
   KLMA 80101 misfolding -> KLMA 80101 subunit  (cytoplasm)

7924. r_KLMA_80101_subunit_degradation
   742 ATP + 742 H2O + KLMA 80101 subunit -> 742 H+ + 742 ADP + 742 phosphate + 51 L-glycine + 51 L-serine + 32 L-glutamate + 16 L-glutamine + 15 L-aspartate + 41 L-alanine + 17 L-asparagine + 29 L-arginine + 29 L-threonine + 3 L-cysteine + 6 L-tryptophan + 27 L-methionine + 63 L-leucine + 42 L-valine + 44 L-isoleucine + 26 L-lysine + 13 L-proline + 10 L-histidine + 34 L-phenylalanine + 23 L-tyrosine  (cytoplasm)

7925. KLMA_80101_cycle_accumulation
   KLMA_80101_misf -> KLMA_80101_misf2  (endoplasmic reticulum)

7926. KLMA_80101 Mature
   KLMA_80101[Golgi] -> KLMA 80101 mature[Golgi]  (Golgi)

7927. KLMA 80106 M9 ERAD2B
   KLMA_80106_M9_misf -> KLMA_80106_M9_misf_G1  (endoplasmic reticulum)

7928. KLMA 80106 M9 GPImisfoldII
   KLMA_80106_M9_misf_G3 -> KLMA_80106_M9_misf_G4  (endoplasmic reticulum)

7929. KLMA_80106_M9_Survaliancecplx formation of misfoled protein_Yos9p_Hrd3p_Hrd1p_Usa1p_Der1p
   KLMA_80106_M9_misf_G4 -> KLMA_80106_M9_misf_G5  (endoplasmic reticulum)

7930. KLMA_80106_degradation_misfolding_c
   KLMA 80106 misfolding -> KLMA 80106 subunit  (cytoplasm)

7931. r_KLMA_80106_subunit_degradation
   354 ATP + 354 H2O + KLMA 80106 subunit -> 354 H+ + 354 ADP + 354 phosphate + 17 L-glycine + 27 L-serine + 7 L-glutamate + 8 L-glutamine + 8 L-aspartate + 22 L-alanine + 11 L-asparagine + 16 L-arginine + 28 L-threonine + L-cysteine + 4 L-tryptophan + 9 L-methionine + 30 L-leucine + 9 L-valine + 21 L-isoleucine + 15 L-lysine + 10 L-proline + 4 L-histidine + 14 L-phenylalanine + 13 L-tyrosine  (cytoplasm)

7932. KLMA 80106 M9 cycle accumulation
   KLMA_80106_M9_misf -> KLMA_80106_M9_misf2  (endoplasmic reticulum)

7933. KLMA 80106 M8 GLNG Golgi N linked glycosylation I sec Och1p complex
   2 GDP-alpha-D-mannose[Golgi] + KLMA 80106 M8[Golgi] -> 2 GDP[Golgi] + KLMA 80106 M8 GNG G1[Golgi]  (Golgi)

7934. KLMA 80106 M8 GLNG Golgi N linked glycosylation II sec MPOLI complex
   2 GDP-alpha-D-mannose[Golgi] + KLMA 80106 M8 GNG G1[Golgi] -> 2 GDP[Golgi] + KLMA 80106 M8 GNG G2[Golgi]  (Golgi)

7935. KLMA 80106 M8 GLNG Golgi N linked glycosylation III sec MPoLII complex
   15.6 GDP-alpha-D-mannose[Golgi] + KLMA 80106 M8 GNG G2[Golgi] -> 15.6 GDP[Golgi] + KLMA 80106 M8 GNG G3[Golgi]  (Golgi)

7936. KLMA 80106 M8 GLNG Golgi N linked glycosylation II sec Mnn1p Mnn2p Mnn5p complex
   2 GDP-alpha-D-mannose[Golgi] + KLMA 80106 M8 GNG G3[Golgi] -> 2 GDP[Golgi] + KLMA 80106 M8 GNG G4[Golgi]  (Golgi)

7937. KLMA_80106_M8_GNG_G4 Mature
   KLMA 80106 M8 GNG G4[Golgi] -> KLMA 80106 M8 GNG G4 mature[Golgi]  (Golgi)

7938. KLMA 80122 GPI G6 OG M1 M9 ERAD2B
   KLMA_80122_GPI_G6_OG_M1_M9_misf -> KLMA_80122_GPI_G6_OG_M1_M9_misf_G1  (endoplasmic reticulum)

7939. KLMA_80122_GPI_G6_OG_M1_M9_Survaliancecplx formation of misfoled protein_Yos9p_Hrd3p_Hrd1p_Usa1p_Der1p
   KLMA_80122_GPI_G6_OG_M1_M9_misf_G4 -> KLMA_80122_GPI_G6_OG_M1_M9_misf_G5  (endoplasmic reticulum)

7940. KLMA_80122_degradation_misfolding_c
   KLMA 80122 misfolding -> KLMA 80122 subunit  (cytoplasm)

7941. r_KLMA_80122_subunit_degradation
   478 ATP + 478 H2O + KLMA 80122 subunit -> 478 H+ + 478 ADP + 478 phosphate + 30 L-glycine + 30 L-serine + 17 L-glutamate + 7 L-glutamine + 14 L-aspartate + 21 L-alanine + 19 L-asparagine + 13 L-arginine + 35 L-threonine + 3 L-cysteine + 7 L-tryptophan + 9 L-methionine + 49 L-leucine + 24 L-valine + 29 L-isoleucine + 8 L-lysine + 10 L-proline + 6 L-histidine + 24 L-phenylalanine + 14 L-tyrosine  (cytoplasm)

7942. KLMA 80122 GPI G6 OG M1 M9 cycle accumulation
   KLMA_80122_GPI_G6_OG_M1_M9_misf -> KLMA_80122_GPI_G6_OG_M1_M9_misf2  (endoplasmic reticulum)

7943. KLMA 80122 GPI G6 OG M1 M8 GLNG Golgi N linked glycosylation I sec Och1p complex
   GDP-alpha-D-mannose[Golgi] + KLMA 80122 GPI G6 OG M1 M8[Golgi] -> GDP[Golgi] + KLMA 80122 GPI G6 OG M1 M8 GNG G1[Golgi]  (Golgi)

7944. KLMA 80122 GPI G6 OG M1 M8 GLNG Golgi N linked glycosylation II sec MPOLI complex
   GDP-alpha-D-mannose[Golgi] + KLMA 80122 GPI G6 OG M1 M8 GNG G1[Golgi] -> GDP[Golgi] + KLMA 80122 GPI G6 OG M1 M8 GNG G2[Golgi]  (Golgi)

7945. KLMA 80122 GPI G6 OG M1 M8 GLNG Golgi N linked glycosylation III sec MPoLII complex
   7.8 GDP-alpha-D-mannose[Golgi] + KLMA 80122 GPI G6 OG M1 M8 GNG G2[Golgi] -> 7.8 GDP[Golgi] + KLMA 80122 GPI G6 OG M1 M8 GNG G3[Golgi]  (Golgi)

7946. KLMA 80122 GPI G6 OG M1 M8 GLNG Golgi N linked glycosylation II sec Mnn1p Mnn2p Mnn5p complex
   GDP-alpha-D-mannose[Golgi] + KLMA 80122 GPI G6 OG M1 M8 GNG G3[Golgi] -> GDP[Golgi] + KLMA 80122 GPI G6 OG M1 M8 GNG G4[Golgi]  (Golgi)

7947. KLMA 80122 GPI G6 OG M1 M8 GNG G4 GLOG Golgi O linked manosylation I sec Kre2p ktr1p ktr3p complex
   3 GDP-alpha-D-mannose[Golgi] + KLMA 80122 GPI G6 OG M1 M8 GNG G4[Golgi] -> 3 GDP[Golgi] + KLMA 80122 GPI G6 OG M1 M8 GNG G4 GOG G1[Golgi]  (Golgi)

7948. KLMA 80122 GPI G6 OG M1 M8 GNG G4 GLOG Golgi O linked manosylation II sec Mnn1p complex
   2 GDP-alpha-D-mannose[Golgi] + KLMA 80122 GPI G6 OG M1 M8 GNG G4 GOG G1[Golgi] -> 2 GDP[Golgi] + KLMA 80122 GPI G6 OG M1 M8 GNG G4 GOG G2[Golgi]  (Golgi)

7949. KLMA_80122_GPI_G6_OG_M1_M8_GNG_G4_GOG_G2 Mature
   KLMA 80122 GPI G6 OG M1 M8 GNG G4 GOG G2[Golgi] -> KLMA 80122 GPI G6 OG M1 M8 GNG G4 GOG G2 mature[Golgi]  (Golgi)

7950. KLMA 80123 M9 ERAD2B
   KLMA_80123_M9_misf -> KLMA_80123_M9_misf_G1  (endoplasmic reticulum)

7951. KLMA 80123 M9 GPImisfoldII
   KLMA_80123_M9_misf_G3 -> KLMA_80123_M9_misf_G4  (endoplasmic reticulum)

7952. KLMA_80123_M9_Survaliancecplx formation of misfoled protein_Yos9p_Hrd3p_Hrd1p_Usa1p_Der1p
   KLMA_80123_M9_misf_G4 -> KLMA_80123_M9_misf_G5  (endoplasmic reticulum)

7953. KLMA_80123_degradation_misfolding_c
   KLMA 80123 misfolding -> KLMA 80123 subunit  (cytoplasm)

7954. r_KLMA_80123_subunit_degradation
   503 ATP + 503 H2O + KLMA 80123 subunit -> 503 H+ + 503 ADP + 503 phosphate + 20 L-glycine + 35 L-serine + 23 L-glutamate + 11 L-glutamine + 22 L-aspartate + 16 L-alanine + 8 L-asparagine + 23 L-arginine + 21 L-threonine + 9 L-cysteine + 9 L-tryptophan + 13 L-methionine + 37 L-leucine + 38 L-valine + 25 L-isoleucine + 19 L-lysine + 4 L-proline + 8 L-histidine + 23 L-phenylalanine + 24 L-tyrosine  (cytoplasm)

7955. KLMA 80123 M9 cycle accumulation
   KLMA_80123_M9_misf -> KLMA_80123_M9_misf2  (endoplasmic reticulum)

7956. KLMA 80123 M8 GLNG Golgi N linked glycosylation I sec Och1p complex
   GDP-alpha-D-mannose[Golgi] + KLMA 80123 M8[Golgi] -> GDP[Golgi] + KLMA 80123 M8 GNG G1[Golgi]  (Golgi)

7957. KLMA 80123 M8 GLNG Golgi N linked glycosylation II sec MPOLI complex
   GDP-alpha-D-mannose[Golgi] + KLMA 80123 M8 GNG G1[Golgi] -> GDP[Golgi] + KLMA 80123 M8 GNG G2[Golgi]  (Golgi)

7958. KLMA 80123 M8 GLNG Golgi N linked glycosylation III sec MPoLII complex
   7.8 GDP-alpha-D-mannose[Golgi] + KLMA 80123 M8 GNG G2[Golgi] -> 7.8 GDP[Golgi] + KLMA 80123 M8 GNG G3[Golgi]  (Golgi)

7959. KLMA 80123 M8 GLNG Golgi N linked glycosylation II sec Mnn1p Mnn2p Mnn5p complex
   GDP-alpha-D-mannose[Golgi] + KLMA 80123 M8 GNG G3[Golgi] -> GDP[Golgi] + KLMA 80123 M8 GNG G4[Golgi]  (Golgi)

7960. KLMA_80123_M8_GNG_G4 Mature
   KLMA 80123 M8 GNG G4[Golgi] -> KLMA 80123 M8 GNG G4 mature[Golgi]  (Golgi)

7961. KLMA_80130 folding into m
   KLMA 80130 peptide -> KLMA 80130 folding  (mitochondrion)

7962. KLMA_80130 Misfolding
   KLMA 80130 folding -> KLMA 80130 misfolding  (mitochondrion)

7963. KLMA_80130 Misfolding
   KLMA 80130 misfolding -> KLMA 80130 subunit  (mitochondrion)

7964. KLMA_80139 folding into m
   KLMA 80139 peptide -> KLMA 80139 folding  (mitochondrion)

7965. KLMA_80139 Misfolding
   KLMA 80139 folding -> KLMA 80139 misfolding  (mitochondrion)

7966. KLMA_80139 Misfolding
   KLMA 80139 misfolding -> KLMA 80139 subunit  (mitochondrion)

7967. KLMA 80151 M9 ERAD2B
   KLMA_80151_M9_misf -> KLMA_80151_M9_misf_G1  (endoplasmic reticulum)

7968. KLMA 80151 M9 GPImisfoldII
   KLMA_80151_M9_misf_G3 -> KLMA_80151_M9_misf_G4  (endoplasmic reticulum)

7969. KLMA_80151_M9_Survaliancecplx formation of misfoled protein_Yos9p_Hrd3p_Hrd1p_Usa1p_Der1p
   KLMA_80151_M9_misf_G4 -> KLMA_80151_M9_misf_G5  (endoplasmic reticulum)

7970. KLMA_80151_degradation_misfolding_c
   KLMA 80151 misfolding -> KLMA 80151 subunit  (cytoplasm)

7971. r_KLMA_80151_subunit_degradation
   705 ATP + 705 H2O + KLMA 80151 subunit -> 705 H+ + 705 ADP + 705 phosphate + 26 L-glycine + 48 L-serine + 28 L-glutamate + 9 L-glutamine + 31 L-aspartate + 29 L-alanine + 34 L-asparagine + 27 L-arginine + 26 L-threonine + 7 L-cysteine + 12 L-tryptophan + 9 L-methionine + 49 L-leucine + 28 L-valine + 47 L-isoleucine + 47 L-lysine + 22 L-proline + 8 L-histidine + 33 L-phenylalanine + 24 L-tyrosine  (cytoplasm)

7972. KLMA 80151 M9 cycle accumulation
   KLMA_80151_M9_misf -> KLMA_80151_M9_misf2  (endoplasmic reticulum)

7973. KLMA 80151 M8 GLNG Golgi N linked glycosylation I sec Och1p complex
   3 GDP-alpha-D-mannose[Golgi] + KLMA 80151 M8[Golgi] -> 3 GDP[Golgi] + KLMA 80151 M8 GNG G1[Golgi]  (Golgi)

7974. KLMA 80151 M8 GLNG Golgi N linked glycosylation II sec MPOLI complex
   3 GDP-alpha-D-mannose[Golgi] + KLMA 80151 M8 GNG G1[Golgi] -> 3 GDP[Golgi] + KLMA 80151 M8 GNG G2[Golgi]  (Golgi)

7975. KLMA 80151 M8 GLNG Golgi N linked glycosylation III sec MPoLII complex
   23.4 GDP-alpha-D-mannose[Golgi] + KLMA 80151 M8 GNG G2[Golgi] -> 23.4 GDP[Golgi] + KLMA 80151 M8 GNG G3[Golgi]  (Golgi)

7976. KLMA 80151 M8 GLNG Golgi N linked glycosylation II sec Mnn1p Mnn2p Mnn5p complex
   3 GDP-alpha-D-mannose[Golgi] + KLMA 80151 M8 GNG G3[Golgi] -> 3 GDP[Golgi] + KLMA 80151 M8 GNG G4[Golgi]  (Golgi)

7977. KLMA_80151_M8_GNG_G4 Mature
   KLMA 80151 M8 GNG G4[Golgi] -> KLMA 80151 M8 GNG G4 mature[Golgi]  (Golgi)

7978. KLMA_80159 folding into m
   KLMA 80159 peptide -> KLMA 80159 folding  (mitochondrion)

7979. KLMA_80159 Misfolding
   KLMA 80159 folding -> KLMA 80159 misfolding  (mitochondrion)

7980. KLMA_80159 Misfolding
   KLMA 80159 misfolding -> KLMA 80159 subunit  (mitochondrion)

7981. KLMA_80174_ERAD2B
   KLMA_80174_misf -> KLMA_80174_misf_G1  (endoplasmic reticulum)

7982. KLMA_80174_ER no real function3
   KLMA_80174_misf_G1 -> KLMA_80174_misf_G2  (endoplasmic reticulum)

7983. KLMA_80174_ER no real function4
   KLMA_80174_misf_G2 -> KLMA_80174_misf_G3  (endoplasmic reticulum)

7984. KLMA 80174 GPImisfoldII
   KLMA_80174_misf_G3 -> KLMA_80174_misf_G4  (endoplasmic reticulum)

7985. KLMA_80174_Survaliancecplx formation of misfoled protein_Yos9p_Hrd3p_Hrd1p_Usa1p_Der1p
   KLMA_80174_misf_G4 -> KLMA_80174_misf_G5  (endoplasmic reticulum)

7986. KLMA 80174 ERAD sec Dsk2p Rad23p Uba1p complex
   KLMA 80174 misf G6 -> KLMA 80174 misfolding  (cytoplasm)

7987. KLMA_80174_degradation_misfolding_c
   KLMA 80174 misfolding -> KLMA 80174 subunit  (cytoplasm)

7988. r_KLMA_80174_subunit_degradation
   712 ATP + 712 H2O + KLMA 80174 subunit -> 712 H+ + 712 ADP + 712 phosphate + 45 L-glycine + 48 L-serine + 20 L-glutamate + 15 L-glutamine + 22 L-aspartate + 44 L-alanine + 17 L-asparagine + 21 L-arginine + 31 L-threonine + 12 L-cysteine + 8 L-tryptophan + 20 L-methionine + 55 L-leucine + 39 L-valine + 44 L-isoleucine + 30 L-lysine + 19 L-proline + L-histidine + 34 L-phenylalanine + 24 L-tyrosine  (cytoplasm)

7989. KLMA_80174_cycle_accumulation
   KLMA_80174_misf -> KLMA_80174_misf2  (endoplasmic reticulum)

7990. KLMA_80174 Mature
   KLMA_80174[Golgi] -> KLMA 80174 mature[Golgi]  (Golgi)

7991. KLMA_80179_ERAD2B
   KLMA_80179_misf -> KLMA_80179_misf_G1  (endoplasmic reticulum)

7992. KLMA_80179_ER no real function3
   KLMA_80179_misf_G1 -> KLMA_80179_misf_G2  (endoplasmic reticulum)

7993. KLMA_80179_ER no real function4
   KLMA_80179_misf_G2 -> KLMA_80179_misf_G3  (endoplasmic reticulum)

7994. KLMA 80179 GPImisfoldII
   KLMA_80179_misf_G3 -> KLMA_80179_misf_G4  (endoplasmic reticulum)

7995. KLMA_80179_Survaliancecplx formation of misfoled protein_Yos9p_Hrd3p_Hrd1p_Usa1p_Der1p
   KLMA_80179_misf_G4 -> KLMA_80179_misf_G5  (endoplasmic reticulum)

7996. KLMA 80179 ERAD sec Dsk2p Rad23p Uba1p complex
   KLMA 80179 misf G6 -> KLMA 80179 misfolding  (cytoplasm)

7997. KLMA_80179_degradation_misfolding_c
   KLMA 80179 misfolding -> KLMA 80179 subunit  (cytoplasm)

7998. r_KLMA_80179_subunit_degradation
   666 ATP + 666 H2O + KLMA 80179 subunit -> 666 H+ + 666 ADP + 666 phosphate + 44 L-glycine + 55 L-serine + 21 L-glutamate + 7 L-glutamine + 19 L-aspartate + 25 L-alanine + 18 L-asparagine + 14 L-arginine + 33 L-threonine + 15 L-cysteine + 6 L-tryptophan + 14 L-methionine + 54 L-leucine + 38 L-valine + 42 L-isoleucine + 28 L-lysine + 16 L-proline + 4 L-histidine + 39 L-phenylalanine + 22 L-tyrosine  (cytoplasm)

7999. KLMA_80179_cycle_accumulation
   KLMA_80179_misf -> KLMA_80179_misf2  (endoplasmic reticulum)

8000. KLMA_80179 Mature
   KLMA_80179[Golgi] -> KLMA 80179 mature[Golgi]  (Golgi)

8001. KLMA_80185_ERAD2B
   KLMA_80185_misf -> KLMA_80185_misf_G1  (endoplasmic reticulum)

8002. KLMA_80185_ER no real function3
   KLMA_80185_misf_G1 -> KLMA_80185_misf_G2  (endoplasmic reticulum)

8003. KLMA_80185_ER no real function4
   KLMA_80185_misf_G2 -> KLMA_80185_misf_G3  (endoplasmic reticulum)

8004. KLMA 80185 GPImisfoldII
   KLMA_80185_misf_G3 -> KLMA_80185_misf_G4  (endoplasmic reticulum)

8005. KLMA_80185_Survaliancecplx formation of misfoled protein_Yos9p_Hrd3p_Hrd1p_Usa1p_Der1p
   KLMA_80185_misf_G4 -> KLMA_80185_misf_G5  (endoplasmic reticulum)

8006. KLMA 80185 ERAD sec Dsk2p Rad23p Uba1p complex
   KLMA 80185 misf G6 -> KLMA 80185 misfolding  (cytoplasm)

8007. KLMA_80185_degradation_misfolding_c
   KLMA 80185 misfolding -> KLMA 80185 subunit  (cytoplasm)

8008. r_KLMA_80185_subunit_degradation
   378 ATP + 378 H2O + KLMA 80185 subunit -> 378 H+ + 378 ADP + 378 phosphate + 23 L-glycine + 28 L-serine + 15 L-glutamate + 11 L-glutamine + 28 L-aspartate + 28 L-alanine + 17 L-asparagine + 4 L-arginine + 20 L-threonine + 4 L-cysteine + 10 L-tryptophan + 5 L-methionine + 19 L-leucine + 16 L-valine + 11 L-isoleucine + 17 L-lysine + 7 L-proline + 2 L-histidine + 16 L-phenylalanine + 11 L-tyrosine  (cytoplasm)

8009. KLMA_80185_cycle_accumulation
   KLMA_80185_misf -> KLMA_80185_misf2  (endoplasmic reticulum)

8010. KLMA_80185 Mature
   KLMA_80185[Golgi] -> KLMA 80185 mature[Golgi]  (Golgi)

8011. KLMA 80197 M9 ERAD2B
   KLMA_80197_M9_misf -> KLMA_80197_M9_misf_G1  (endoplasmic reticulum)

8012. KLMA 80197 M9 GPImisfoldII
   KLMA_80197_M9_misf_G3 -> KLMA_80197_M9_misf_G4  (endoplasmic reticulum)

8013. KLMA_80197_M9_Survaliancecplx formation of misfoled protein_Yos9p_Hrd3p_Hrd1p_Usa1p_Der1p
   KLMA_80197_M9_misf_G4 -> KLMA_80197_M9_misf_G5  (endoplasmic reticulum)

8014. KLMA_80197_degradation_misfolding_c
   KLMA 80197 misfolding -> KLMA 80197 subunit  (cytoplasm)

8015. r_KLMA_80197_subunit_degradation
   2280 ATP + 2280 H2O + KLMA 80197 subunit -> 2280 H+ + 2280 ADP + 2280 phosphate + 86 L-glycine + 148 L-serine + 88 L-glutamate + 67 L-glutamine + 73 L-aspartate + 81 L-alanine + 78 L-asparagine + 89 L-arginine + 103 L-threonine + 31 L-cysteine + 34 L-tryptophan + 34 L-methionine + 189 L-leucine + 85 L-valine + 156 L-isoleucine + 92 L-lysine + 73 L-proline + 35 L-histidine + 137 L-phenylalanine + 76 L-tyrosine  (cytoplasm)

8016. KLMA 80197 M9 cycle accumulation
   KLMA_80197_M9_misf -> KLMA_80197_M9_misf2  (endoplasmic reticulum)

8017. KLMA 80197 M8 GLNG Golgi N linked glycosylation I sec Och1p complex
   9 GDP-alpha-D-mannose[Golgi] + KLMA 80197 M8[Golgi] -> 9 GDP[Golgi] + KLMA 80197 M8 GNG G1[Golgi]  (Golgi)

8018. KLMA 80197 M8 GLNG Golgi N linked glycosylation II sec MPOLI complex
   9 GDP-alpha-D-mannose[Golgi] + KLMA 80197 M8 GNG G1[Golgi] -> 9 GDP[Golgi] + KLMA 80197 M8 GNG G2[Golgi]  (Golgi)

8019. KLMA 80197 M8 GLNG Golgi N linked glycosylation III sec MPoLII complex
   70.2 GDP-alpha-D-mannose[Golgi] + KLMA 80197 M8 GNG G2[Golgi] -> 70.2 GDP[Golgi] + KLMA 80197 M8 GNG G3[Golgi]  (Golgi)

8020. KLMA 80197 M8 GLNG Golgi N linked glycosylation II sec Mnn1p Mnn2p Mnn5p complex
   9 GDP-alpha-D-mannose[Golgi] + KLMA 80197 M8 GNG G3[Golgi] -> 9 GDP[Golgi] + KLMA 80197 M8 GNG G4[Golgi]  (Golgi)

8021. KLMA_80197_M8_GNG_G4 Mature
   KLMA 80197 M8 GNG G4[Golgi] -> KLMA 80197 M8 GNG G4 mature[Golgi]  (Golgi)

8022. KLMA_80204_ERAD2B
   KLMA_80204_misf -> KLMA_80204_misf_G1  (endoplasmic reticulum)

8023. KLMA_80204_ER no real function3
   KLMA_80204_misf_G1 -> KLMA_80204_misf_G2  (endoplasmic reticulum)

8024. KLMA_80204_ER no real function4
   KLMA_80204_misf_G2 -> KLMA_80204_misf_G3  (endoplasmic reticulum)

8025. KLMA 80204 GPImisfoldII
   KLMA_80204_misf_G3 -> KLMA_80204_misf_G4  (endoplasmic reticulum)

8026. KLMA 80204 sec Cue1p Ubc6p Ubc7p Hrd1p Hrd3p Der1p complex
   KLMA_80204_misf_G4 -> KLMA_80204_misf_G5  (endoplasmic reticulum)

8027. KLMA_80204_ERADM2_sec_Cue1p_Ubc6p_Ubc7p_Doa10p_complex
   KLMA_80204_misf_G4 -> KLMA_80204_misf_G5  (endoplasmic reticulum)

8028. KLMA 80204 ERAD sec Dsk2p Rad23p Uba1p complex
   KLMA 80204 misf G6 -> KLMA 80204 misfolding  (cytoplasm)

8029. KLMA_80204_degradation_misfolding_c
   KLMA 80204 misfolding -> KLMA 80204 subunit  (cytoplasm)

8030. r_KLMA_80204_subunit_degradation
   421 ATP + 421 H2O + KLMA 80204 subunit -> 421 H+ + 421 ADP + 421 phosphate + 23 L-glycine + 31 L-serine + 13 L-glutamate + 10 L-glutamine + 9 L-aspartate + 20 L-alanine + 18 L-asparagine + 7 L-arginine + 18 L-threonine + 5 L-cysteine + 4 L-tryptophan + 6 L-methionine + 33 L-leucine + 30 L-valine + 21 L-isoleucine + 25 L-lysine + 10 L-proline + 3 L-histidine + 28 L-phenylalanine + 11 L-tyrosine  (cytoplasm)

8031. KLMA_80204_cycle_accumulation
   KLMA_80204_misf -> KLMA_80204_misf2  (endoplasmic reticulum)

8032. KLMA_80204 Mature
   KLMA_80204[Golgi] -> KLMA 80204 mature[Golgi]  (Golgi)

8033. KLMA_80208_ERAD2B
   KLMA_80208_misf -> KLMA_80208_misf_G1  (endoplasmic reticulum)

8034. KLMA_80208_ER no real function3
   KLMA_80208_misf_G1 -> KLMA_80208_misf_G2  (endoplasmic reticulum)

8035. KLMA_80208_ER no real function4
   KLMA_80208_misf_G2 -> KLMA_80208_misf_G3  (endoplasmic reticulum)

8036. KLMA 80208 GPImisfoldII
   KLMA_80208_misf_G3 -> KLMA_80208_misf_G4  (endoplasmic reticulum)

8037. KLMA_80208_Survaliancecplx formation of misfoled protein_Yos9p_Hrd3p_Hrd1p_Usa1p_Der1p
   KLMA_80208_misf_G4 -> KLMA_80208_misf_G5  (endoplasmic reticulum)

8038. KLMA 80208 ERAD sec Dsk2p Rad23p Uba1p complex
   KLMA 80208 misf G6 -> KLMA 80208 misfolding  (cytoplasm)

8039. KLMA_80208_degradation_misfolding_c
   KLMA 80208 misfolding -> KLMA 80208 subunit  (cytoplasm)

8040. r_KLMA_80208_subunit_degradation
   721 ATP + 721 H2O + KLMA 80208 subunit -> 721 H+ + 721 ADP + 721 phosphate + 48 L-glycine + 25 L-serine + 42 L-glutamate + 15 L-glutamine + 39 L-aspartate + 32 L-alanine + 22 L-asparagine + 19 L-arginine + 36 L-threonine + 3 L-cysteine + 12 L-tryptophan + 15 L-methionine + 49 L-leucine + 19 L-valine + 34 L-isoleucine + 41 L-lysine + 35 L-proline + 13 L-histidine + 29 L-phenylalanine + 28 L-tyrosine  (cytoplasm)

8041. KLMA_80208_cycle_accumulation
   KLMA_80208_misf -> KLMA_80208_misf2  (endoplasmic reticulum)

8042. KLMA_80208 Mature
   KLMA_80208[Golgi] -> KLMA 80208 mature[Golgi]  (Golgi)

8043. KLMA_80221 folding into m
   KLMA 80221 peptide -> KLMA 80221 folding  (mitochondrion)

8044. KLMA_80221 Misfolding
   KLMA 80221 folding -> KLMA 80221 misfolding  (mitochondrion)

8045. KLMA_80221 Misfolding
   KLMA 80221 misfolding -> KLMA 80221 subunit  (mitochondrion)

8046. KLMA 80225 OG M1 ERAD2B
   KLMA_80225_OG_M1_misf -> KLMA_80225_OG_M1_misf_G1  (endoplasmic reticulum)

8047. KLMA_80225_OG_M1_ER no real function3
   KLMA_80225_OG_M1_misf_G1 -> KLMA_80225_OG_M1_misf_G2  (endoplasmic reticulum)